Cardiolipin Biosynthesis CL(a-13:0/i-17:0/i-13:0/i-13:0)[rac] (SMP0520474)

Organism: Mus musculus
Category: Metabolite Pathway / Metabolic

Summary
Cardiolipin (CL) is an important component of the inner mitochondrial membrane where it constitutes about 20% of the total lipid composition. It is essential for the optimal function of numerous enzymes that are involved in mitochondrial energy metabolism (Wikipedia). Cardiolipin biosynthesis occurs mainly in the mitochondria, but there also exists an alternative synthesis route for CDP-diacylglycerol that takes place in the endoplasmic reticulum. This second route may supplement this pathway. All membrane-localized enzymes are coloured dark green in the image. First, dihydroxyacetone phosphate (or glycerone phosphate) from glycolysis is used by the cytosolic enzyme glycerol-3-phosphate dehydrogenase [NAD(+)] to synthesize sn-glycerol 3-phosphate. Second, the mitochondrial outer membrane enzyme glycerol-3-phosphate acyltransferase esterifies an acyl-group to the sn-1 position of sn-glycerol 3-phosphate to form 1-acyl-sn-glycerol 3-phosphate (lysophosphatidic acid or LPA). Third, the enzyme 1-acyl-sn-glycerol-3-phosphate acyltransferase converts LPA into phosphatidic acid (PA or 1,2-diacyl-sn-glycerol 3-phosphate) by esterifying an acyl-group to the sn-2 position of the glycerol backbone. PA is then transferred to the inner mitochondrial membrane to continue cardiolipin synthesis. Fourth, magnesium-dependent phosphatidate cytidylyltransferase catalyzes the conversion of PA into CDP-diacylglycerol. Fifth, CDP-diacylglycerol--glycerol-3-phosphate 3-phosphatidyltransferase synthesizes phosphatidylglycerophosphate (PGP). Sixth, phosphatidylglycerophosphatase and protein-tyrosine phosphatase dephosphorylates PGP to form phosphatidylglycerol (PG). Last, cardiolipin synthase catalyzes the synthesis of cardiolipin by transferring a phosphatidyl group from a second CDP-diacylglycerol to PG. It requires a divalent metal cation cofactor.

Reactions among these elements
1. Dihydroxyacetone phosphate + NADH => Glycerol 3-phosphate + NAD; enzyme: Glycerol-3-phosphate dehydrogenase [NAD(+)], cytoplasmic (Gpd1)
2. Anteisotridecanoyl-CoA + Glycerol 3-phosphate => Coenzyme A + LysoPA(a-13:0/0:0); enzyme: Glycerol-3-phosphate acyltransferase
3. LysoPA(a-13:0/0:0) + Isoheptadecanoyl-CoA => PA(a-13:0/i-17:0) + Coenzyme A; enzyme: 1-Acyl-sn-glycerol-3-phosphate acyltransferase epsilon
4. Cytidine triphosphate + PA(a-13:0/i-17:0) => Pyrophosphate + CDP-DG(a-13:0/i-17:0); enzyme: Phosphatidate cytidylyltransferase 2
5. CDP-DG(a-13:0/i-17:0) + Glycerol 3-phosphate => PGP(a-13:0/i-17:0) + Cytidine monophosphate; enzyme: CDP-diacylglycerol--glycerol-3-phosphate 3-phosphatidyltransferase, mitochondrial

Proteins
Glycerol-3-phosphate dehydrogenase [NAD(+)], cytoplasmic (Gpd1, P13707); Glycerol-3-phosphate dehydrogenase [NAD(+)], cytoplasmic (Gpd1, Q5DTS5); 1-Acyl-sn-glycerol-3-phosphate acyltransferase epsilon (Agpat5, Q9D1E8); 1-acyl-sn-glycerol-3-phosphate acyltransferase epsilon (Agpat5, Q8CGN6); Phosphatidate cytidylyltransferase 2 (Cds2, Q99L43); Phosphatidate cytidylyltransferase 2 (Cds2, Q6NSU1); CDP-diacylglycerol--glycerol-3-phosphate 3-phosphatidyltransferase, mitochondrial (Pgs1, Q8BHF7); CDP-diacylglycerol--glycerol-3-phosphate 3-phosphatidyltransferase, mitochondrial (Pgs1, Q8R4R7); Phosphatidylglycerophosphatase and protein-tyrosine phosphatase 1 (Ptpmt1, Q66GT5); Phosphatidylglycerophosphatase and protein-tyrosine phosphatase 1 (Ptpmt1, Q9D622); Glycerol-3-phosphate acyltransferase; Cardiolipin synthase

Genes in the diagram
Gpam, Crls1

Metabolites
Anteisotridecanoyl-CoA; CDP-DG(a-13:0/i-17:0); CDP-DG(i-13:0/i-13:0); Coenzyme A; Cytidine monophosphate; Cytidine triphosphate; Dihydroxyacetone phosphate; Glycerol 3-phosphate; Hydrogen Ion; Isoheptadecanoyl-CoA; LysoPA(a-13:0/0:0); NAD; NADH; PA(a-13:0/i-17:0); PG(16:0/16:0); PGP(a-13:0/i-17:0); Phosphate; Pyrophosphate; Water

References
PMID 3027100, PMID 3755721, PMID 3015943, PMID 1721057, PMID 16682971, PMID 16141072